Phycisphaera-mikurensis (paromita98/RECONSTRUCTION-OF-GENOME-SCALE-METABOLIC-MODEL): TCA cycle V (2-oxoglutarate synthase)
Organism: Phycisphaera mikurensis
26 reactions and 8 genes.

1. (S)-malate:NAD+ oxidoreductase, EC 1.1.1.37
   NAD + L-Malate ⇌ H+ + NADH + Oxaloacetate  (cytosol)
   Genes: NC_017080_1_2152902_2153867

2. acetyl-CoA:oxaloacetate C-acetyltransferase (thioester-hydrolysing), EC 2.3.3.3, 2.3.3.16, 2.3.3.1, 4.1.3.7
   H2O + Acetyl-CoA + Oxaloacetate → H+ + CoA + Citrate  (cytosol)

3. citrate hydroxymutase, EC 4.2.1.3, 4.2.1.4
   Citrate ⇌ Isocitrate  (cytosol)
   Genes: NC_017080_1_2203517_2200626

4. Isocitrate:NADP+ oxidoreductase (decarboxylating), EC 1.1.1.42
   NADP + Isocitrate → CO2 + 2-Oxoglutarate + NADPH  (cytosol)
   Genes: NC_017080_1_1623016_1620803

5. 2-oxoglutarate synthase, EC 1.2.7.3, 1.2.7.9
   CO2 + H+ + Succinyl-CoA + 2 Reducedferredoxin ⇌ 2-Oxoglutarate + CoA + 2 Oxidizedferredoxin  (cytosol)

6. Isocitrate:NADP+ oxidoreductase (decarboxylating), EC 1.1.1.42
   NADP + Isocitrate ⇌ H+ + NADPH + Oxalosuccinate  (cytosol)
   Genes: NC_017080_1_1623016_1620803

7. oxalosuccinate carboxy-lyase (2-oxoglutarate-forming), EC 1.1.1.42
   H+ + Oxalosuccinate → CO2 + 2-Oxoglutarate  (cytosol)
   Genes: NC_017080_1_1623016_1620803

8. Isocitrate:NADP+ oxidoreductase, EC 1.1.1.42
   NADP + D-threo-Isocitric acid ⇌ H+ + NADPH + Oxalosuccinate  (cytosol)
   Genes: NC_017080_1_1623016_1620803

9. Isocitrate:NADP+ oxidoreductase, EC 1.1.1.42
   NADP + D-erythro-Isocitric acid ⇌ H+ + NADPH + Oxalosuccinate  (cytosol)
   Genes: NC_017080_1_1623016_1620803

10. isocitrate hydro-lyase (cis-aconitate-forming), EC 4.2.1.3, 4.2.1.4
   Isocitrate ⇌ H2O + cis-Aconitate  (cytosol)
   Genes: NC_017080_1_2203517_2200626

11. citrate hydro-lyase (cis-aconitate-forming), EC 4.2.1.3, 4.2.1.4
   Citrate ⇌ H2O + cis-Aconitate  (cytosol)
   Genes: NC_017080_1_2203517_2200626

12. isocitrate hydro-lyase (cis-aconitate-forming), EC 4.2.1.3, 4.2.1.4
   D-threo-Isocitric acid ⇌ H2O + cis-Aconitate  (cytosol)
   Genes: NC_017080_1_2203517_2200626

13. isocitrate hydro-lyase (cis-aconitate-forming), EC 4.2.1.3, 4.2.1.4
   D-erythro-Isocitric acid ⇌ H2O + cis-Aconitate  (cytosol)
   Genes: NC_017080_1_2203517_2200626

14. citrate hydroxymutase, EC 4.2.1.3, 4.2.1.4
   Citrate ⇌ D-threo-Isocitric acid  (cytosol)
   Genes: NC_017080_1_2203517_2200626

15. Isocitrate:NADP+ oxidoreductase (decarboxylating), EC 1.1.1.42
   NADP + D-threo-Isocitric acid → CO2 + 2-Oxoglutarate + NADPH  (cytosol)
   Genes: NC_017080_1_1623016_1620803

16. citrate hydroxymutase, EC 4.2.1.3, 4.2.1.4
   Citrate ⇌ D-erythro-Isocitric acid  (cytosol)
   Genes: NC_017080_1_2203517_2200626

17. Isocitrate:NADP+ oxidoreductase (decarboxylating), EC 1.1.1.42
   NADP + D-erythro-Isocitric acid → CO2 + 2-Oxoglutarate + NADPH  (cytosol)
   Genes: NC_017080_1_1623016_1620803

18. (S)-malate hydro-lyase (fumarate-forming), EC 4.2.1.2
   L-Malate ⇌ H2O + Fumarate  (cytosol)
   Genes: NC_017080_1_1795643_1797055

19. fumarate reductase, EC 1.3.5.1
   Fumarate + Menaquinol 8 → Succinate + Menaquinone 8  (cytosol)
   Genes: NC_017080_1_1790169_1789537 or NC_017080_1_2702126_2700492

20. Succinate:CoA ligase (ADP-forming), EC 6.2.1.5
   ATP + CoA + Succinate ⇌ ADP + Phosphate + Succinyl-CoA  (cytosol)
   Genes: NC_017080_1_2636373_2637563 and NC_017080_1_2712057_2711149

21. fumarate reductase complex (i.e. FRD, involved in anaerobic respiration, repressed in aerobic respiration), EC 1.3.5.1
   Succinate + Ubiquinone-8 → Fumarate + Ubiquinol-8  (cytosol)
   Genes: NC_017080_1_1790169_1789537 or NC_017080_1_2702126_2700492

22. fumarate reductase, EC 1.3.5.1
   Fumarate + 2-Demethylmenaquinol 8 → Succinate + 2-Demethylmenaquinone 8  (cytosol)
   Genes: NC_017080_1_1790169_1789537 or NC_017080_1_2702126_2700492

23. Succinic dehydrogenase, EC 1.3.5.1
   Succinate + Ubiquinone-6 → Fumarate + Ubiquinol-6  (cytosol)
   Genes: NC_017080_1_1790169_1789537 or NC_017080_1_2702126_2700492

24. succinate dehydrogenase (menaquinol 7:0 proton), EC 1.3.5.1
   Fumarate [cytosol] + mql7 [extracellular space] ⇌ Succinate [cytosol] + Menaquinone 7 [extracellular space]
   Genes: NC_017080_1_1790169_1789537 or NC_017080_1_2702126_2700492

25. succinate dehydrogenase (methylmenaquinol 7: 0proton), EC 1.3.5.1
   Fumarate [cytosol] + methymenaquinol 7 [extracellular space] → Succinate [cytosol] + methylmenaquinone 7 [extracellular space]
   Genes: NC_017080_1_1790169_1789537 or NC_017080_1_2702126_2700492

26. Itaconate:CoA ligase (ADP-forming), EC 6.2.1.5
   H+ + ATP + CoA + Itaconate ⇌ ADP + Phosphate + Itaconyl-CoA  (cytosol)
   Genes: NC_017080_1_2636373_2637563 and NC_017080_1_2712057_2711149

Genes: NC_017080_1_1623016_1620803, NC_017080_1_2152902_2153867, NC_017080_1_2636373_2637563, NC_017080_1_2712057_2711149, NC_017080_1_1795643_1797055, NC_017080_1_2203517_2200626, NC_017080_1_1790169_1789537, NC_017080_1_2702126_2700492